O-Antigen nucleotide sugar biosynthesis - Legionella pneumophila Paris (serogroup 1)
KEGG pathway lpp00541
Organism: Legionella pneumophila Paris (serogroup 1) (Prokaryotes > Bacteria > other Gammaproteobacteria > Legionella)
Genes are placed on KEGG's reference pathway by orthology. The organism may not use every step.
Class: Metabolism > Glycan biosynthesis and metabolism

The O-antigen is a repetitive glycan polymer with a repeat unit of two to six sugar residues, and comprises the outermost and immunogenic domain of the lipopolysaccharide (map00540). Most of the sugar residues are derived from nucleotide sugars and the genes for their biosynthesis seem to be well conserved among Gram-negative bacterial species. They include UDP-sugars synthesized from Glc-1P via UDP-Glc or from GlcNAc-1P via UDP-GlcNAc, GDP-sugars synthesized from Fru-6P via GDP-Man, and dTDP-sugars and CDP-sugars synthesized from Glc-1P via dTDP-Glc and CDP-Glc, respectively. CMP-sugars are also synthesized from UDP-GlcNAc. The O-antigen nucleotide sugar biosynthesis genes often form gene clusters with glycosyltransferase genes and other processing genes such as for translocation and polymerization.

dTDP-L-Rha biosynthesis, Glc-1P => dTDP-L-Rha (module M00793, complete in this genome):
Step 1: D-Glucose 1-phosphate => dTDP-glucose. dTTP + D-Glucose 1-phosphate <=> Diphosphate + dTDP-glucose (R02328, EC 2.7.7.24). Catalysed by glucose-1-phosphate thymidylyltransferase: rmlA (lpp0826).
Step 2: dTDP-glucose => dTDP-4-oxo-6-deoxy-D-glucose. dTDP-glucose <=> dTDP-4-oxo-6-deoxy-D-glucose + H2O (R06513, EC 4.2.1.46). Catalysed by dTDP-glucose 4,6-dehydratase: rmlB (lpp0824).
Step 3: dTDP-4-oxo-6-deoxy-D-glucose <=> dTDP-4-dehydro-beta-L-rhamnose (R06514, EC 5.1.3.13). Catalysed by dTDP-4-dehydrorhamnose 3,5-epimerase: rmlC (lpp0822).
Step 4: dTDP-4-dehydro-beta-L-rhamnose => dTDP-L-rhamnose. dTDP-L-rhamnose + NADP+ <=> dTDP-4-dehydro-beta-L-rhamnose + NADPH + H+ (R02777, EC 1.1.1.133). Catalysed by dTDP-4-dehydrorhamnose reductase: rmlD (lpp0823).

Further reactions:
  CDP-4-dehydro-6-deoxy-D-glucose => CDP-4-dehydro-3,6-dideoxy-D-glucose. CDP-4-dehydro-3,6-dideoxy-D-glucose + NAD+ + H2O <=> CDP-4-dehydro-6-deoxy-D-glucose + NADH + H+ (R03391, EC 1.17.1.1). Catalysed by CDP-4-dehydro-6-deoxyglucose reductase, E3: lpp3000.
  CDP-4-dehydro-6-deoxy-D-glucose => CDP-4-dehydro-3,6-dideoxy-D-glucose. CDP-4-dehydro-3,6-dideoxy-D-glucose + NADP+ + H2O <=> CDP-4-dehydro-6-deoxy-D-glucose + NADPH + H+ (R03392, EC 1.17.1.1). Catalysed by CDP-4-dehydro-6-deoxyglucose reductase, E3: lpp3000.
  UDP-2-acetamido-2-deoxy-alpha-D-ribo-hex-3-uluronate => UDP-2-acetamido-3-amino-2,3-dideoxy-alpha-D-glucuronate. UDP-2-acetamido-2-deoxy-alpha-D-ribo-hex-3-uluronate + L-Glutamate <=> UDP-2-acetamido-3-amino-2,3-dideoxy-alpha-D-glucuronate + 2-Oxoglutarate (R10141, EC 2.6.1.98). Catalysed by UDP-2-acetamido-2-deoxy-ribo-hexuluronate aminotransferase: lpp1379.
  D-Mannose 1-phosphate <=> GDP-mannose. GTP + D-Mannose 1-phosphate <=> Diphosphate + GDP-mannose (R00885, EC 2.7.7.13). Catalysed by mannose-1-phosphate guanylyltransferase / mannose-6-phosphate isomerase: lpp2946.
  N-Acetyl-alpha-D-glucosamine 1-phosphate => UDP-N-acetyl-alpha-D-glucosamine. UTP + N-Acetyl-alpha-D-glucosamine 1-phosphate <=> Diphosphate + UDP-N-acetyl-alpha-D-glucosamine (R00416, EC 2.7.7.23). Catalysed by bifunctional UDP-N-acetylglucosamine pyrophosphorylase / glucosamine-1-phosphate N-acetyltransferase: glmU (lpp2934).

Other genes on the map:
  algC (lpp2550): phosphomannomutase [K01840, K15778; EC 5.4.2.8, 5.4.2.8, 5.4.2.2]

Compounds on the reference map, across all species:
UDP-glucose; UDP-N-acetyl-alpha-D-glucosamine; UDP-alpha-D-galactose; D-Fructose 6-phosphate; GDP-mannose; D-Glucose 1-phosphate; CMP-N-acetylneuraminate; UDP-glucuronate; UDP-N-acetyl-D-galactosamine; N-Acetylneuraminate; D-Mannose 6-phosphate; GDP-L-fucose; CDP-glucose; UDP-D-galacturonate; D-Mannose 1-phosphate; N-Acetyl-D-mannosamine; dTDP-4-dehydro-beta-L-rhamnose; dTDP-glucose; UDP-N-acetyl-D-mannosamine; CDP-4-dehydro-6-deoxy-D-glucose; GDP-4-dehydro-6-deoxy-D-mannose; CDP-abequose; UDP-L-iduronate; GDP-6-deoxy-D-talose; GDP-6-deoxy-D-mannose; dTDP-6-deoxy-beta-L-talose; dTDP-L-rhamnose; CDP-3,6-dideoxy-D-glucose; CDP-3,6-dideoxy-D-mannose; UDP-alpha-D-galactofuranose; dTDP-4-amino-4,6-dideoxy-D-glucose; CDP-4-dehydro-3,6-dideoxy-D-glucose; dTDP-4-amino-4,6-dideoxy-D-galactose; N-Acetyl-alpha-D-glucosamine 1-phosphate; UDP-N-acetyl-2-amino-2-deoxy-D-glucuronate; UDP-2-acetamido-4-dehydro-2,6-dideoxyglucose; UDP-2-acetamido-4-amino-2,4,6-trideoxy-alpha-D-glucose; dTDP-4-acetamido-4,6-dideoxy-D-glucose; UDP-N-acetyl-D-mannosaminouronate; dTDP-D-fucose; dTDP-4-oxo-6-deoxy-D-glucose; dTDP-3-oxo-6-deoxy-D-glucose; dTDP-3-amino-3,6-dideoxy-D-glucose; UDP-N-acetyl-D-galactosaminuronic acid; CDP-4-dehydro-3,6-dideoxy-D-glucose epimer; CDP-ascarylose; UDP-2,3-diacetamido-2,3-dideoxy-alpha-D-glucuronate; UDP-2,3-diacetamido-2,3-dideoxy-alpha-D-mannuronate; UDP-2-acetamido-2,6-dideoxy-beta-L-arabino-hexos-4-ulose; dTDP-3-amino-3,6-dideoxy-alpha-D-galactopyranose; dTDP-3-dehydro-6-deoxy-alpha-D-galactopyranose; UDP-4-amino-4,6-dideoxy-N-acetyl-beta-L-altrosamine; UDP-2,4-bis(acetamido)-2,4,6-trideoxy-beta-L-altropyranose; 2,4-Bis(acetamido)-2,4,6-trideoxy-beta-L-altropyranose; Pseudaminic acid; CMP-pseudaminic acid; dTDP-3-acetamido-3,6-dideoxy-alpha-D-galactopyranose; UDP-2-acetamido-3-amino-2,3-dideoxy-alpha-D-glucuronate; UDP-2-acetamido-2-deoxy-alpha-D-ribo-hex-3-uluronate; dTDP-4-acetamido-4,6-dideoxy-alpha-D-galactose; GDP-4-dehydro-3,6-dideoxy-alpha-D-mannose; GDP-beta-L-colitose; GDP-4-amino-4,6-dideoxy-alpha-D-mannose; GDP-4-acetamido-4,6-dideoxy-alpha-D-mannose; dTDP-alpha-D-fucofuranose; UDP-2-acetamido-2,6-dideoxy-beta-L-talose; UDP-2-acetamido-2,6-dideoxy-beta-L-lyxo-4-hexulose; UDP-N-acetyl-beta-L-fucosamine; UDP-2-acetamido-2-deoxy-alpha-D-galacturonamide; UDP-2,3-dideoxy-2-acetamido-3-acetamidino-alpha-D-mannuronic acid; UDP-2-acetamido-4-(D-alanylamino)-2,4,6-trideoxy-alpha-D-glucopyranose; UDP-2-acetamido-4-(D-alanylamino)-2,4,6-trideoxy-alpha-D-mannopyranose; 2-Acetamido-4-(D-alanylamino)-2,4,6-trideoxy-D-mannopyranose; 5-N-Acetyl-7-N-(D-alanyl)-legionaminic acid; CMP-5-N-acetyl-7-N-(D-alanyl)-legionaminic acid; UDP-2,4-diacetamido-2,4,6-trideoxy-beta-L-idose; UDP-2,4-diacetamido-2,4,6-trideoxy-beta-L-gulose; 2,4-Diacetamido-2,4,6-trideoxy-beta-L-gulose; 5,7-Diacetamido-3,5,7,9-tetradeoxy-L-glycero-D-galacto-non-2-ulosonic acid; CMP-5,7-diacetamido-3,5,7,9-tetradeoxy-L-glycero-D-galacto-non-2-ulosonic acid; dTDP-3-acetamido-3,6-dideoxy-alpha-D-glucose; UDP-2-acetamido-2,6-dideoxy-beta-L-mannose; UDP-2-acetamido-2,6-dideoxy-beta-L-glucose; UDP-2-acetamido-2,6-dideoxy-alpha-D-galactose; UDP-2-acetamido-2,6-dideoxy-alpha-D-glucose; UDP-2,6-dideoxy-2-acetamidino-beta-L-galactose; UDP-4-amino-4,6-dideoxy-N-acetyl-beta-L-idosamine; GDP-N-formyl-alpha-D-perosamine; UDP-2-acetamido-4-amino-2,4,6-trideoxy-D-galactose; UDP-2-acetamido-2-deoxy-L-altruronic acid

Modules complete in this genome:
  CMP-KDO biosynthesis, ribulose-5P => CMP-KDO (M00063)
  dTDP-L-Rha biosynthesis, Glc-1P => dTDP-L-Rha (M00793)
  CMP-Leg5Ac7Ac biosynthesis, UDP-BacNAc4NAc => CMP-Leg5Ac7Ac (M01011)

Related pathways:
  Amino sugar and nucleotide sugar metabolism
